Lipid A-core biosynthesis (E. coli K-12) in an organism or community that the file does not name
Subsystem of GCM_P1_P3 (itsamit/GCM), a genome-scale metabolic model of an organism or community that the file does not name. It holds 4 reactions.
The model file names no subsystems; reactions are grouped by the subsystem or pathway that their identifiers have in BiGG, VMH, KEGG or MetaCyc, so a group may be only a fragment of its pathway.

1. heptosyltransferase I (LPS core synthesis), EC 2.4.-.-
   ADP-L-glycero-D-manno-heptose + kdo2-lipid + 3 H+ -> heptosyl-kdo2-lipidA + ADP  (c0ml)
   Genes: unknown gene

2. heptosyltransferase II (LPS core synthesis), EC 2.-.-.-
   heptosyl-kdo2-lipidA + ADP-L-glycero-D-manno-heptose -> heptosyl-heptosyl-kdo2-lipidA + ADP  (c0ml)
   Genes: unknown gene

3. heptosyltransferase I (LPS core synthesis), EC 2.4.-.-
   kdo2-lipid + 3 H+ + ADP-L-glycero-D-manno-heptose -> heptosyl-kdo2-lipidA + ADP  (c0csp)
   Genes: unknown gene

4. heptosyltransferase II (LPS core synthesis), EC 2.-.-.-
   heptosyl-kdo2-lipidA + ADP-L-glycero-D-manno-heptose -> heptosyl-heptosyl-kdo2-lipidA + ADP  (c0csp)
   Genes: unknown gene